Tyrosine metabolism in Salmonella enterica subsp enterica serovar Enteritidis str 77 2659
Subsystem of AGORA2 Salmonella enterica subsp enterica serovar Enteritidis str 77 2659, a genome-scale metabolic model of Salmonella enterica subsp enterica serovar Enteritidis str 77 2659, version 2.01. It holds 14 reactions and 17 genes.

1. 3-Hydroxyphenylacetate,NADH:oxygen oxidoreductase (3-hydroxylating), EC 1.14.13.3
   3-Hydroxyphenylacetate + H+ + NADH + O2 → (3,4-dihydroxyphenyl)acetate + H2O + NAD+  (cytosol)
   Genes: SEEE2659_RS30845

2. 3,4-dihydroxyphenylacetate 2,3-dioxygenase, EC 1.13.11.15
   (3,4-dihydroxyphenyl)acetate + O2 → 5-Carboxymethyl-2-hydroxymuconate semialdehyde + H+  (cytosol)
   Genes: SEEE2659_RS30865

3. 4 carboxy 2 hydroxymuconate 6 semialdehyde dehydrogenase, EC 1.1.1.312
   5-Carboxymethyl-2-hydroxymuconate semialdehyde + H2O + NAD+ → 5-Carboxymethyl-2-hydroxymuconate + 2 H+ + NADH  (cytosol)
   Genes: SEEE2659_RS30860

4. 5 carboxymethyl 2 hydroxymuconate delta isomerase, EC 5.3.3.10
   5-Carboxymethyl-2-hydroxymuconate ⇌ 5-Carboxy-2-oxohept-3-enedioate  (cytosol)
   Genes: SEEE2659_RS30870

5. 5 carboxy 2 oxohept 3 enedioate decarboxylation, EC 4.1.1.68
   5-Carboxy-2-oxohept-3-enedioate + H+ → 2-Hydroxyhepta-2-4-dienedioate + CO2  (cytosol)
   Genes: SEEE2659_RS30855

6. 2-hydroxyhepta-2,4-diene-1,7-dioate isomerase, EC 4.1.1.68
   2-Hydroxyhepta-2-4-dienedioate ⇌ 2-Oxohept-3-ene-1,7-dioate  (cytosol)
   Genes: SEEE2659_RS30855

7. 2-oxo-hept-3-ene-1,7-dioate hydratase, EC 4.2.1.-
   2-Oxohept-3-ene-1,7-dioate + H2O → 2,4-Dihydroxyhept-2-enedioate  (cytosol)
   Genes: SEEE2659_RS30875

8. 2,4-dihydroxyhept-2-ene-1,7-dioic acid aldolase, EC 4.1.2.52
   2,4-Dihydroxyhept-2-enedioate → Pyruvate + Succinic semialdehyde  (cytosol)
   Genes: SEEE2659_RS30880

9. 4-hydroxyphenylacetate,nadh[c]:oxygen oxidoreductase (3-hydroxylating), EC 1.14.13.3
   4-hydroxyphenylacetate + H+ + NADH + O2 → (3,4-dihydroxyphenyl)acetate + H2O + NAD+  (cytosol)
   Genes: SEEE2659_RS30845

10. Arogenate dehydrogenase (NAD+), EC 1.3.1.43
   L-Arogenate + NAD+ ⇌ CO2 + NADH + L-tyrosine  (cytosol)
   Genes: 926035.3.186_10_23.peg

11. 2-iminoacetate synthase
   S-Adenosyl-L-methionine + NADPH + L-tyrosine ⇌ 5-Deoxyadenosine + H+ + Iminoglycine + L-methionine + NADP+ + p-Cresol  (cytosol)
   Genes: 926035.3.4729.peg

12. Tyrosine Transaminase, EC 2.6.1.1, 2.6.1.5, 2.6.1.57, 2.6.1.9
   2-Oxoglutarate + L-tyrosine ⇌ 3-(4-hydroxyphenyl)pyruvate + L-glutamate  (cytosol)
   Genes: 926035.3.1013_21.peg or 926035.3.1354_16.peg or 926035.3.1447_21.peg or 926035.3.1876_21.peg or 926035.3.3093_20.peg or 926035.3.4051_21.peg or 926035.3.969_21.peg

13. prephenate dehydrogenase, EC 1.3.1.12
   NAD+ + Prephenate → 3-(4-hydroxyphenyl)pyruvate + CO2 + NADH  (cytosol)
   Genes: 926035.3.186_10_23.peg

14. PrephenateNADP+ oxidoreductase(decarboxylating), EC 1.3.1.13
   NADP+ + Prephenate → 3-(4-hydroxyphenyl)pyruvate + CO2 + NADPH  (cytosol)
   Genes: SEEE2659_RS24795

Genes: 926035.3.4729.peg, SEEE2659_RS30845, SEEE2659_RS30860, SEEE2659_RS30855, SEEE2659_RS30870, SEEE2659_RS30880, SEEE2659_RS30865, 926035.3.186_10_23.peg, SEEE2659_RS30875, SEEE2659_RS24795, 926035.3.1013_21.peg, 926035.3.1354_16.peg, 926035.3.1447_21.peg, 926035.3.1876_21.peg, 926035.3.3093_20.peg, 926035.3.4051_21.peg, 926035.3.969_21.peg